Halo_GEM_v2 (Halo-GEM): Membrane Lipid Metabolism
Organism: an organism that the file does not name
43 reactions and 27 genes.

reaction | equation | compartment | EC | gene rule | PMID
3-cis-2-trans-enoyl-CoA isomerase | Tetradecenoyl-CoA (n-C14:1CoA) <-> Trans-Tetradec-2-enoyl-CoA | cytosol | 5.3.3.8 | TD01GL001327 | -
3-hydroxyacyl-CoA dehydratase (3-hydroxytetradecanoyl-CoA) | (S)-3-Hydroxytetradecanoyl-CoA <-> Trans-Tetradec-2-enoyl-CoA + H2O | cytosol | 4.2.1.17, 4.2.1.74 | TD01GL002194 or TD01GL000569 or TD01GL003625 or TD01GL001327 or TD01GL003529 | -
Acyl-CoA dehydrogenase (tetradecanoyl-CoA) | FAD + Tetradecanoyl-CoA (n-C14:0CoA) <-> Trans-Tetradec-2-enoyl-CoA + FADH2 | cytosol | 1.3.3.6, 1.3.8.7, 1.3.8.8, 1.3.8.9, 1.3.99.-, 1.3.99.3 | TD01GL001317 or TD01GL002195 or TD01GL002124 | -
3-cis-2-trans-enoyl-CoA isomerase | Hexadecenoyl-CoA (n-C16:1CoA) <-> Trans-Hexadec-2-enoyl-CoA | cytosol | 5.3.3.8 | TD01GL001327 | -
3-hydroxyacyl-CoA dehydratase (3-hydroxyhexadecanoyl-CoA) | (S)-3-Hydroxyhexadecanoyl-CoA <-> H2O + Trans-Hexadec-2-enoyl-CoA | cytosol | 4.2.1.17, 4.2.1.74 | TD01GL002194 or TD01GL000569 or TD01GL003625 or TD01GL001327 or TD01GL003529 | -
Acyl-CoA dehydrogenase (hexadecanoyl-CoA) | FAD + Palmitoyl-CoA (n-C16:0CoA) <-> Trans-Hexadec-2-enoyl-CoA + FADH2 | cytosol | 1.3.3.6, 1.3.8.7, 1.3.8.8, 1.3.8.9, 1.3.99.-, 1.3.99.3 | TD01GL001317 or TD01GL002195 or TD01GL002124 | -
3-hydroxyacyl-CoA dehydrogenase (3-oxooctadecanoyl-CoA), peroxisomal | 3-Oxooctadecanoyl-CoA + NADH + H+ <-> (S)-3-Hydroxyoctadecanoyl-CoA + NAD+ | cytosol | 1.1.1.35 | TD01GL001327 | -
3-hydroxyacyl-CoA dehydratase (3-hydroxyoctadecanoyl-CoA) | (S)-3-Hydroxyoctadecanoyl-CoA <-> Trans-Octadec-2-enoyl-CoA + H2O | cytosol | 4.2.1.134, 4.2.1.17 | TD01GL001327 | -
3-cis-2-trans-enoyl-CoA isomerase | Octadecenoyl-CoA (n-C18:1CoA) <-> Trans-Octadec-2-enoyl-CoA | cytosol | 5.3.3.8 | TD01GL001327 | -
Acyl-CoA dehydrogenase (octadecanoyl-CoA) | FAD + Stearoyl-CoA (n-C18:0CoA) <-> Trans-Octadec-2-enoyl-CoA + FADH2 | cytosol | - | TD01GL002124 | -
Acetyl-CoA acyltransferase (hexadecanoyl-CoA), (r) | CoA + 3-Oxooctadecanoyl-CoA <-> Acetyl-CoA + Palmitoyl-CoA (n-C16:0CoA) | cytosol | - | TD01GL001328 | -
Acetyl-CoA carboxylase | Acetyl-CoA + ATP + Bicarbonate -> ADP + Phosphate + Malonyl CoA + H+ | cytosol | 6.4.1.2 | TD01GL000539 and TD01GL001636 and TD01GL002042 and TD01GL002043 | -
Malonyl-CoA-ACP transacylase | Acyl carrier protein + Malonyl CoA <-> CoA + Malonyl-[acyl-carrier protein] | cytosol | 2.3.1.-, 2.3.1.0, 2.3.1.39, 2.3.1.85, 2.3.1.86 | TD01GL002266 and TD01GL002268 | -
Beta-ketoacyl-ACP synthase | Acetyl-ACP + Malonyl-[acyl-carrier protein] + H+ -> Acyl carrier protein + Acetoacetyl-ACP + CO2 | cytosol | 2.3.1.-, 2.3.1.179, 2.3.1.180, 2.3.1.41, 2.3.1.85, 2.3.1.86 | TD01GL002265 or TD01GL000147 | -
Acetyl-CoA ACP transacylase | Acetyl-CoA + Acyl carrier protein <-> Acetyl-ACP + CoA | cytosol | 2.3.1.-, 2.3.1.179, 2.3.1.180, 2.3.1.38, 2.3.1.41, 2.3.1.85, 2.3.1.86 | TD01GL001279 and TD01GL002266 | -
Malonyl-ACP decarboxylase | Malonyl-[acyl-carrier protein] + H+ -> Acetyl-ACP + CO2 | cytosol | 2.3.1.-, 4.1.1.87 | TD01GL000147 | -
Beta-ketoacyl-ACP synthase (2) | Acetyl-CoA + Malonyl-[acyl-carrier protein] + H+ -> Acetoacetyl-ACP + CO2 + CoA | cytosol | 2.3.1.180 | TD01GL001279 or TD01GL003141 | -
Acetyl-CoA C-acyltransferase (butanoyl-CoA) (r) | Acetyl-CoA + Butanoyl-CoA <-> CoA + 3-Oxohexanoyl-CoA | cytosol | 2.3.1.16, 2.3.1.9 | TD01GL001318 or TD01GL001328 | -
3-hydroxyacyl-CoA dehydrogenase (3-oxohexanoyl-CoA) | 3-Oxohexanoyl-CoA + NADH + H+ <-> NAD+ + (S)-3-Hydroxyhexanoyl-CoA | cytosol | 1.1.1.211, 1.1.1.35 | TD01GL001327 | -
3-hydroxyacyl-CoA dehydratase (3-hydroxyhexanoyl-CoA) | (S)-3-Hydroxyhexanoyl-CoA <-> H2O + Trans-Hex-2-enoyl-CoA | cytosol | 4.2.1.17, 4.2.1.74 | TD01GL002194 or TD01GL000569 or TD01GL003625 or TD01GL001327 or TD01GL003529 | -
Acyl-CoA dehydrogenase (hexanoyl-CoA) | FAD + Hexanoyl-CoA (n-C6:0CoA) <-> Trans-Hex-2-enoyl-CoA + FADH2 | cytosol | 1.3.99.3 | TD01GL002124 | -
Acetyl-CoA C-acyltransferase (hexanoyl-CoA) (r) | Acetyl-CoA + Hexanoyl-CoA (n-C6:0CoA) <-> CoA + 3-Oxooctanoyl-CoA | cytosol | 2.3.1.9 | TD01GL001328 | -
3-hydroxyacyl-CoA dehydrogenase (3-oxooctanoyl-CoA) | 3-Oxooctanoyl-CoA + NADH + H+ <-> (S)-3-Hydroxyoctanoyl-CoA + NAD+ | cytosol | 1.1.1.211, 1.1.1.35 | TD01GL001327 | -
3-hydroxyacyl-CoA dehydratase (3-hydroxyoctanoyl-CoA) | (S)-3-Hydroxyoctanoyl-CoA <-> H2O + Trans-Oct-2-enoyl-CoA | cytosol | 4.2.1.17, 4.2.1.74 | TD01GL002194 or TD01GL000569 or TD01GL003625 or TD01GL001327 or TD01GL003529 | -
Acyl-CoA dehydrogenase (octanoyl-CoA) | Octanoyl-CoA (n-C8:0CoA) + FAD <-> Trans-Oct-2-enoyl-CoA + FADH2 | cytosol | 1.3.3.6, 1.3.8.7, 1.3.8.8, 1.3.99.-, 1.3.99.3 | TD01GL002124 | -
Acetyl-CoA C-acyltransferase (decanoyl-CoA) (r) | Acetyl-CoA + Decanoyl-CoA (n-C10:0CoA) <-> CoA + 3-Oxododecanoyl-CoA | cytosol | 2.3.1.9 | TD01GL001328 | -
3-hydroxyacyl-CoA dehydrogenase (3-oxododecanoyl-CoA) | 3-Oxododecanoyl-CoA + NADH + H+ <-> (S)-3-Hydroxydodecanoyl-CoA + NAD+ | cytosol | 1.1.1.211, 1.1.1.35 | TD01GL001327 | -
3-hydroxyacyl-CoA dehydratase (3-hydroxydodecanoyl-CoA) | (S)-3-Hydroxydodecanoyl-CoA <-> H2O + Trans-Dodec-2-enoyl-CoA | cytosol | 4.2.1.17, 4.2.1.74 | TD01GL002194 or TD01GL000569 or TD01GL003625 or TD01GL001327 or TD01GL003529 | -
Acyl-CoA dehydrogenase (dodecanoyl-CoA) | FAD + Dodecanoyl-CoA (n-C12:0CoA) <-> Trans-Dodec-2-enoyl-CoA + FADH2 | cytosol | 1.3.3.6, 1.3.8.7, 1.3.8.8, 1.3.99.-, 1.3.99.3 | TD01GL002124 | -
Acetyl-CoA C-acyltransferase (dodecanoyl-CoA) (r) | Acetyl-CoA + Dodecanoyl-CoA (n-C12:0CoA) <-> CoA + 3-Oxotetradecanoyl-CoA | cytosol | 2.3.1.16, 2.3.1.9 | TD01GL001318 or TD01GL001328 or TD01GL000275 | -
3-hydroxyacyl-CoA dehydrogenase (3-oxotetradecanoyl-CoA) | 3-Oxotetradecanoyl-CoA + NADH + H+ <-> (S)-3-Hydroxytetradecanoyl-CoA + NAD+ | cytosol | 1.1.1.211, 1.1.1.35 | TD01GL001327 | -
Acetyl-CoA C-acyltransferase (octanoyl-CoA) (r) | Acetyl-CoA + Octanoyl-CoA (n-C8:0CoA) <-> CoA + 3-Oxodecanoyl-CoA | cytosol | 2.3.1.16, 2.3.1.9 | TD01GL001328 | -
3-hydroxyacyl-CoA dehydrogenase (3-oxodecanoyl-CoA) | 3-Oxodecanoyl-CoA + NADH + H+ <-> (S)-3-Hydroxydecanoyl-CoA + NAD+ | cytosol | 1.1.1.211, 1.1.1.35 | TD01GL001327 | -
3-hydroxyacyl-CoA dehydratase (3-hydroxydecanoyl-CoA) | (S)-3-Hydroxydecanoyl-CoA <-> H2O + Trans-Dec-2-enoyl-CoA | cytosol | 4.2.1.17, 4.2.1.74 | TD01GL001327 | -
Acyl-CoA dehydrogenase (decanoyl-CoA) | FAD + Decanoyl-CoA (n-C10:0CoA) <-> FADH2 + Trans-Dec-2-enoyl-CoA | cytosol | 1.3.99.3 | TD01GL002124 | -
Acetyl-CoA C-acetyltransferase | 2 Acetyl-CoA <-> Acetoacetyl-CoA + CoA | cytosol | 2.3.1.9 | TD01GL000367 or TD01GL001318 or TD01GL001328 or TD01GL001300 | -
3-hydroxyacyl-CoA dehydrogenase (acetoacetyl-CoA) | Acetoacetyl-CoA + NADH + H+ <-> NAD+ + (S)-3-Hydroxybutanoyl-CoA | cytosol | 1.1.1.35 | TD01GL001327 or TD01GL000991 | -
3-hydroxyacyl-CoA dehydratase (3-hydroxybutanoyl-CoA) | (S)-3-Hydroxybutanoyl-CoA <-> H2O + Crotonoyl-CoA | cytosol | 4.2.1.150, 4.2.1.17, 4.2.1.55 | TD01GL001327 or TD01GL000992 | -
Acyl-CoA dehydrogenase (butanoyl-CoA) | Crotonoyl-CoA + FADH2 -> Butanoyl-CoA + FAD | cytosol | - | TD01GL002202 | -
Acyl-CoA dehydrogenase (butanoyl-CoA) | Butanoyl-CoA + FAD -> Crotonoyl-CoA + FADH2 | cytosol | 1.3.3.6, 1.3.8.1, 1.3.8.7, 1.3.99.-, 1.3.99.3 | TD01GL001317 or TD01GL002195 or TD01GL002124 | -
Acetyl-CoA C-acyltransferase (tetradecanoyl-CoA) (r) | Acetyl-CoA + Tetradecanoyl-CoA (n-C14:0CoA) <-> 3-Oxohexadecanoyl-CoA + CoA | cytosol | 2.3.1.155, 2.3.1.16, 2.3.1.9 | TD01GL001318 or TD01GL001328 or TD01GL000275 | -
3-hydroxyacyl-CoA dehydrogenase (3-oxohexadecanoyl-CoA) | 3-Oxohexadecanoyl-CoA + NADH + H+ <-> (S)-3-Hydroxyhexadecanoyl-CoA + NAD+ | cytosol | 1.1.1.211, 1.1.1.35 | TD01GL001327 | -
Acetyl-CoA:oxalate CoA-transferase | Acetyl-CoA + Oxalate <-> Acetate + Oxalyl-CoA | cytosol | - | TD01GL000714 | -

Genes: TD01GL001327, TD01GL002194, TD01GL000569, TD01GL003625, TD01GL003529, TD01GL000992, TD01GL000991, TD01GL002265, TD01GL000147, TD01GL000539, TD01GL001636, TD01GL002042, TD01GL002043, TD01GL001279, TD01GL002266, TD01GL002268, TD01GL003141, TD01GL001318, TD01GL001328, TD01GL000275, TD01GL000367, TD01GL001300, TD01GL002124, TD01GL001317, TD01GL002195, TD01GL002202, TD01GL000714